Model Exported from COBRA Toolbox (emilpaulitz/PCM): Sulfur metabolism
Organism: an organism or community that the file does not name
4 reactions and 2 genes.

1. O3-acetyl-L-serine:hydrogen-sulfide 2-amino-2-carboxyethyltransferase;, EC 2.5.1.47
   O-Acetyl-L-serine + Hydrosulfide => Acetate + Cysteine  (chloroplast)
   Genes: ATws_4_2G42310

2. ATP:adenylylsulfate 3'-phosphotransferase
   Adenosine 5-triphosphate + 3 H+, proton + Adenosine 5-phosphosulfate => Adenosine 5-diphosphate + 3'-Phosphoadenylyl sulfate  (chloroplast)
   Genes: ATws_4_2G15650
   Note: Imported from aragem model, gpr from Uniprot

3. succinyl-CoA:L-homoserine O-succinyltransferase
   Succinyl-CoA + Homoserine => 4 H+, proton + O-Succinyl-L-homoserine + Coenzyme A  (chloroplast)

4. succinyl-CoA:L-homoserine O-succinyltransferase (reversible)
   4 H+, proton + O-Succinyl-L-homoserine + Coenzyme A => Succinyl-CoA + Homoserine  (chloroplast)

Genes: ATws_4_2G15650, ATws_4_2G42310